Transport[c, e] in an organism or community that the file does not name
Subsystem of tarmodel2 (hongzhonglu/AlphaGEM), a genome-scale metabolic model of an organism or community that the file does not name. It holds 3 reactions and 7 genes.

- hydrogen sulfide [cytosol] → hydrogen sulfide [extracellular space]. hydrogen sulfide transport, encoded by A0A1D8PQZ8 or A0A1D8PRJ3 or Q5A7L9 or A0A1D8PQG0 or Q59RG0 or A0A1D8PU21 or A0A1D8PQZ7. Sulfur volatiles curation (PR #296)
- alkanesulfonate [extracellular space] → alkanesulfonate [cytosol]. alkanesulfonate transport, encoded by A0A1D8PQZ8 or A0A1D8PRJ3 or Q5A7L9 or A0A1D8PQG0 or Q59RG0 or A0A1D8PU21 or A0A1D8PQZ7. Sulfur volatiles curation (PR #296)
- taurocholate [extracellular space] → taurocholate [cytosol]. taurocholate transport, encoded by A0A1D8PQZ8 or A0A1D8PRJ3 or Q5A7L9 or A0A1D8PQG0 or Q59RG0 or A0A1D8PU21 or A0A1D8PQZ7. Sulfur volatiles curation (PR #296)